Streptomycin biosynthesis - Pandoraea pnomenusa DSM 16536
KEGG pathway ppnm00521
Organism: Pandoraea pnomenusa DSM 16536 (Prokaryotes > Bacteria > Betaproteobacteria > Pandoraea)
Projected from a reference pathway through KEGG orthologs, so not all of it need apply to this organism.
Class: Metabolism > Biosynthesis of other secondary metabolites

dTDP-L-Rha biosynthesis, Glc-1P => dTDP-L-Rha (module M00793, complete in this genome)
1) D-Glucose 1-phosphate => dTDP-glucose. dTTP + D-Glucose 1-phosphate <=> Diphosphate + dTDP-glucose (R02328, EC 2.7.7.24). Catalysed by glucose-1-phosphate thymidylyltransferase: LV28_08490.
2) dTDP-glucose => dTDP-4-oxo-6-deoxy-D-glucose. dTDP-glucose <=> dTDP-4-oxo-6-deoxy-D-glucose + H2O (R06513, EC 4.2.1.46). Catalysed by dTDP-glucose 4,6-dehydratase: LV28_08495.
3) dTDP-4-oxo-6-deoxy-D-glucose <=> dTDP-4-dehydro-beta-L-rhamnose (R06514, EC 5.1.3.13). Catalysed by dTDP-4-dehydrorhamnose 3,5-epimerase: LV28_08485.
4) dTDP-4-dehydro-beta-L-rhamnose => dTDP-L-rhamnose. dTDP-L-rhamnose + NADP+ <=> dTDP-4-dehydro-beta-L-rhamnose + NADPH + H+ (R02777, EC 1.1.1.133). Catalysed by dTDP-4-dehydrorhamnose reductase: LV28_00300.

Further reactions
  D-Glucose 1-phosphate <=> D-Glucose 6-phosphate (R08639, EC 5.4.2.2). Catalysed by phosphomannomutase / phosphoglucomutase: LV28_10515.
  1D-myo-Inositol 3-phosphate => myo-Inositol. 1D-myo-Inositol 3-phosphate + H2O <=> myo-Inositol + Orthophosphate (R01187, EC 3.1.3.25). Catalysed by myo-inositol-1(or 4)-monophosphatase: LV28_24035.
  D-Glucose => D-Glucose 6-phosphate. ATP + D-Glucose <=> ADP + D-Glucose 6-phosphate (R00299, EC 2.7.1.2). Catalysed by glucokinase: LV28_20410.

Modules complete in this genome
  dTDP-L-Rha biosynthesis, Glc-1P => dTDP-L-Rha (M00793)
